One subsystem of 16bestgem Ectocarpus sp7, a genome-scale metabolic model of Ectocarpus: 3 reactions and 39 genes.

- a phosphatidylcholine + a 1,2-diacyl-sn-glycerol -> a triacyl-sn-glycerol + a 2-lysophosphatidylcholine in the cytosol. RXN-1641, encoded by (Ec_01_007230_1) or (Ec_01_007220_1) or (Ec_01_007210_1) or (Ec_22_002970_2 and Ec_22_002970_1) or (Ec_01_007210_1 and Ec_01_007220_1 and Ec_24_001060_1 and Ec_01_007230_1 and Ec_00_002740_1 and Ec_01_007200_1 and Ec_00_002430_1) or (Ec_01_007210_1 and Ec_01_007200_1 and Ec_01_007220_1) or (Ec_12_007380_1) or (Ec_01_007200_1).
- 1,2-dipalmitoyl-sn-glycero-3-phosphocholine + H2O -> 1-palmitoyl-sn-glycero-3-phosphocholine + palmitate + H+ in the cytosol. phospholipase A2, encoded by (Ec_12_002000_1 and Ec_00_000590_1) or (Ec_02_000920_1) or (Ec_11_004010_1) or (Ec_27_001590_2 and Ec_27_001590_1) or (Ec_20_000670_1) or (Ec_12_002650_1) or (Ec_21_003120_1) or (Ec_10_002180_1) or (Ec_07_005470_1 and Ec_02_000920_1) or (Ec_12_002000_1) or (Ec_07_002430_1 and Ec_07_002440_1) or (Ec_09_003670_1) or (Ec_07_005470_1) or (Ec_01_002180_1) or (Ec_27_004350_1).
- palmitoyl-CoA + 1-palmitoyl-sn-glycero-3-phosphocholine <-> 1,2-dipalmitoyl-sn-glycero-3-phosphocholine + CoA in the cytosol. RXN-15066, encoded by (Ec_19_002890_1 and Ec_19_002900_1) or (Ec_28_000400_1) or (Ec_17_001090_1) or (Ec_19_002900_1) or (Ec_06_003760_1) or (Ec_09_004360_1) or (Ec_04_001880_1 and Ec_27_005000_1 and Ec_27_005000_2) or (Ec_09_004370_1) or (Ec_27_004770_3 and Ec_27_004770_1) or (Ec_06_000650_1).

Subsystem: phospholipid remodeling (phosphatidylcholine, yeast)